Pathway: ABC transporters - Staphylococcus aureus subsp. aureus 11819-97 (CA-MRSA)
KEGG pathway suz02010
Organism: Staphylococcus aureus subsp. aureus 11819-97 (CA-MRSA) (Prokaryotes > Bacteria > Bacilli > Staphylococcus)
Projected from a reference pathway through KEGG orthologs, so not all of it need apply to this organism.
Class: Environmental Information Processing > Membrane transport

Interactions and regulation (reference wiring, genes placed by orthology)
- Key: -> activation, -| inhibition, => induced expression, =| repressed expression, --- binding, -+- dissociation, ..> indirect effect, -/- lost interaction, ... state change.
- Orthophosphate is linked to the complex of pstB + pstA + pstC + pstS (relation type not given)
- Orthophosphoric monoester is linked to the complex of phnC + MS7_0131 [phnE]/MS7_0132 [phnE] + phnD (relation type not given)
- Teichoic acid is linked to the complex of tagH/MS7_1906 [tagH] + MS7_0689 [tagG]/MS7_1905 [tagG] (relation type not given)
- Hemine is linked to the complex of MS7_2377 [hrtA] + MS7_2378 [hrtB] (relation type not given)
- Bacitracin is linked to the complex of MS7_0057 [bcrA] + MS7_0058 [bcrB] (relation type not given)
- Spermidine/Putrescine is linked to the complex of potA + MS7_1057 [potB] + MS7_1058 [potC] + MS7_1059 [potD] (relation type not given)
- Molybdate is linked to the complex of MS7_2296 [modC] + modB + modA (relation type not given)
- L-Cystine is linked to the complex of tcyC + tcyB + tcyA (relation type not given)
- Bacitracin is linked to the complex of MS7_2706 [bceA] + MS7_2707 [bceB] (relation type not given)
- L-Arginine/L-Lysine/L-Histidine is linked to the complex of MS7_1863 [artQ] + MS7_1862 [artR] (relation type not given)
- Maltose/Maltodextrin is linked to MS7_0199 [msmX] (relation type not given)
- Betaine/Choline/L-Proline is linked to the complex of proV/MS7_0773 [opuA] + MS7_2459 [opuBD]/MS7_2461 [opuBD] + opuCC/MS7_0774 [opuC] (relation type not given)
- Galactose oligosaccharide/Cyclomaltodextrin/Maltodextrin is linked to the complex of MS7_0199 [msmX] + MS7_0202 [ganQ] + MS7_0201 [ganP] + MS7_0200 [cycB] (relation type not given)
- Bacitracin is linked to the complex of MS7_2628 [braD] + MS7_2627 [braE] (relation type not given)
- Colistin sulfate/Polymyxin B is linked to the complex of MS7_0711 [vraF] + MS7_0712 [vraG] (relation type not given)
- Melibiose/Raffinose/Isomaltotriose is linked to MS7_0199 [msmX] (relation type not given)
- Mannitol/D-Sorbitol is linked to MS7_0199 [msmX] (relation type not given)
- D-Methionine is linked to the complex of metN/metN2 + metI/MS7_0436 [metI] + metQ/MS7_0437 [metQ] (relation type not given)
- Sucrose/Maltose/alpha,alpha-Trehalose is linked to MS7_0199 [msmX] (relation type not given)
- Oligopeptide is linked to the complex of MS7_0944 [oppF] + MS7_0943 [oppD] + MS7_0942 [oppC] + MS7_0941 [oppB] (relation type not given)
- Nickel(2+) is linked to the complex of MS7_2476 [nikE] + MS7_2477 [nikD] + MS7_2478 [nikC] + MS7_2479 [nikB] + nikA (relation type not given)
- Cellobiose is linked to MS7_0199 [msmX] (relation type not given)
- alpha-1,5-L-Arabinobiose/alpha-1,5-L-Arabinotriose/alpha-1,5-L-Arabinotetraose is linked to MS7_0199 [msmX] (relation type not given)
- Chitobiose is linked to MS7_0199 [msmX] (relation type not given)
- Fe(III)dicitrate is linked to the complex of MS7_2200 [fecB] + MS7_2199 [fecC] + fecD (relation type not given)
- Manganese is linked to the complex of MS7_0684 [mntA] + MS7_0683 [mntB] + psaA (relation type not given)
- D-Glucose/D-Mannose is linked to MS7_0199 [msmX] (relation type not given)
- Zinc cation is linked to the complex of MS7_1573 [znuC] + MS7_1572 [znuB] + MS7_2421 [znuA] (relation type not given)
- Biotin is linked to bioY (relation type not given)
- Biotin is linked to the complex of ecfT/MS7_1033 [ecfT]/MS7_2688 [ecfT] + MS7_2242 [ecfA1] + bioY + ecfA1 (relation type not given)

Genes
- modA (MS7_2298): molybdate ABC transporter, periplasmic molybdate-binding protein [K02020]
- modB (MS7_2297): molybdate ABC transporter, permease protein [K02018]
- MS7_2296: ABC transporter family protein [K02017; EC 7.3.2.5]
- MS7_1059: bacterial extracellular solute-binding family protein [K11069]
- MS7_1058: binding--dependent transport system inner membrane component family protein [K11070]
- MS7_1057: binding--dependent transport system inner membrane component family protein [K11071]
- potA (MS7_1056): spermidine/putrescine import ATP-binding protein PotA [K11072; EC 7.6.2.11]
- MS7_0774: substrate binding domain of ABC-type glycine betaine transport system family protein [K05845]
- opuCC (MS7_2460): glycine betaine/carnitine/choline ABC transporter [K05845]
- MS7_2459: binding--dependent transport system inner membrane component family protein [K05846]
- MS7_2461: binding--dependent transport system inner membrane component family protein [K05846]
- MS7_0773: ABC transporter family protein [K05847; EC 7.6.2.9]
- proV (MS7_2462): glycine betaine/L-proline transport ATP binding subunit [K05847; EC 7.6.2.9]
- MS7_0199: ABC transporter family protein [K10112; EC 7.5.2.-]
- MS7_0200: bacterial extracellular solute-binding family protein [K15770]
- MS7_0201: TM2 domain protein [K15771]
- MS7_0202: binding--dependent transport system inner membrane component family protein [K15772]
- rbsD (MS7_0259): D-ribose pyranase [K06726; EC 5.4.99.62]
- pstS (MS7_1346): phosphate-binding protein pstS [K02040]
- pstC (MS7_1345): phosphate ABC transporter, permease protein PstC [K02037]
- pstA (MS7_1344): phosphate ABC transporter, permease protein PstA [K02038]
- pstB (MS7_1343): phosphate ABC transporter, ATP-binding protein [K02036; EC 7.3.2.1]
- phnD (MS7_0134): phosphate/phosphite/phosphonate ABC transporter, periplasmic binding family protein [K02044]
- MS7_0131: phosphonate ABC transporter, permease protein PhnE [K02042]
- MS7_0132: phosphonate ABC transporter, permease protein PhnE [K02042]
- phnC (MS7_0133): phosphonate ABC transporter, ATP-binding protein [K02041; EC 7.3.2.2]
- tcyA (MS7_2429): L-cystine-binding protein tcyA [K02424]
- tcyB (MS7_2428): L-cystine transport system permease protein tcyB [K10009]
- tcyC (MS7_2427): L-cystine import ATP-binding protein TcyC [K10010; EC 7.4.2.1]
- MS7_1863: amino ABC transporter, permease, 3-TM region, His/Glu/Gln/Arg/opine family domain protein [K17077, K23059]
- MS7_1862: ABC transporter family protein [K23060; EC 7.4.2.1]
- MS7_0437: lactococcal lipoprotein [K02073]
- metQ (MS7_0866): methionine-binding lipoprotein metQ [K02073]
- MS7_0436: binding--dependent transport system inner membrane component family protein [K02072]
- metI (MS7_0865): methionine import system permease protein metI [K02072]
- metN (MS7_0435): methionine import ATP-binding protein MetN [K02071]
- metN2 (MS7_0864): methionine import ATP-binding protein MetN 2 [K02071]
- MS7_0941: binding--dependent transport system inner membrane component family protein [K15581]
- MS7_0942: binding--dependent transport system inner membrane component family protein [K15582]
- MS7_0943: oligopeptide/dipeptide ABC transporter, ATP-binding, C-terminal domain protein [K15583]
- MS7_0944: ABC transporter family protein [K10823]
- nikA (MS7_2480): nickel ABC transporter, nickel/metallophore periplasmic binding protein [K15584]
- MS7_2479: binding--dependent transport system inner membrane component family protein [K15585]
- MS7_2478: binding--dependent transport system inner membrane component family protein [K15586]
- MS7_2477: ABC transporter family protein [K15587; EC 7.2.2.11]
- MS7_2476: ABC transporter family protein [K10824; EC 7.2.2.11]
- MS7_2200: periplasmic binding protein [K23181]
- fecD (MS7_2198): fe(3+) dicitrate transport system permease protein fecD [K23182]
- MS7_2199: fecCD transport family protein [K23183]
- psaA (MS7_0682): manganese ABC transporter substrate-binding lipoprotein [K19975]
- MS7_0683: fecCD transport family protein [K19976]
- MS7_0684: ABC transporter family protein [K19973; EC 7.2.2.5]
- MS7_2421: periplasmic solute binding family protein [K09815]
- MS7_1572: fecCD transport family protein [K09816]
- MS7_1573: ABC transporter family protein [K09817; EC 7.2.2.20]
- bioY (MS7_2301): biotin transporter BioY [K03523]
- MS7_1033: cobalt transport family protein [K16785]
- ecfT (MS7_2240): energy-coupling factor transporter transmembrane protein EcfT [K16785]
- MS7_2688: cobalt transport family protein [K16785]
- MS7_2242: ABC transporter family protein [K16786; EC 7.-.-.-]
- ecfA1 (MS7_2241): energy-coupling factor transporter ATP-binding protein EcfA 1 [K16787; EC 7.-.-.-]
- MS7_0689: ABC-2 type transporter family protein [K09692]
- MS7_1905: putative membrane protein [K09692]
- tagH (MS7_0688): teichoic acids export ATP-binding protein TagH [K09693; EC 7.5.2.4]
- MS7_1906: hypothetical protein [K09693; EC 7.5.2.4]
- MS7_2378: ftsX-like permease family protein [K09813]
- MS7_2377: cobQ/CobB/MinD/ParA nucleotide binding domain protein [K09814; EC 7.6.2.-]
- MS7_0058: ABC-2 transporter family protein [K19310]
- MS7_0057: ABC transporter family protein [K19309]
- MS7_2707: ftsX-like permease family protein [K11632]
- MS7_2706: ABC transporter family protein [K11631]
- MS7_1817: lantibiotic protection ABC transporter permease subunit, MutE/EpiE family protein [K20491]
- MS7_1816: putative membrane protein [K20494]
- MS7_1818: lantibiotic protection ABC transporter, ATP-binding subunit [K20490]
- MS7_2533: ABC-2 transporter family protein [K16916]
- MS7_2532: ABC transporter family protein [K16917]
- MS7_2627: ftsX-like permease family protein [K19084]
- MS7_2628: ABC transporter family protein [K19083]
- MS7_0712: ftsX-like permease family protein [K19080]
- MS7_0711: ABC transporter family protein [K19079]
- MS7_2444: ABC transporter transmembrane region family protein [K14698; EC 7.-.-.-]
- MS7_2443: ABC transporter transmembrane region family protein [K14699; EC 7.-.-.-]
- bmrA (MS7_0694): multidrug resistance ABC transporter ATP-binding/permease protein BmrA [K18104; EC 7.6.2.2]
- MS7_0737: ABC transporter transmembrane region family protein [K16012]
- MS7_0736: ABC transporter transmembrane region family protein [K16013]
- MS7_0047: AAA domain family protein [K18231]
